Lysine biosynthesis in Lacticaseibacillus rhamnosus
Subsystem of Lactobacillus rhamnosus strain Lr044 (Tjmoutinho/Lactobacillus), a genome-scale metabolic model of Lacticaseibacillus rhamnosus. It holds 6 reactions and 5 genes.
The model file names no subsystems; reactions are grouped by the subsystem or pathway that their identifiers have in BiGG, VMH, KEGG or MetaCyc, so a group may be only a fragment of its pathway.

reaction | equation | compartment | EC | gene rule | PMID
rxn03086_c: Acetyl-L,L-diaminopimelate aminotransferase | 2-Oxoglutarate + N-acetyl-LL-2,6-diaminopimelate <-> L-Glutamate + L-2-Acetamido-6-oxopimelate | cytosol | 2.6.1.- | 47715__SBML_DOTbSBML_DOT__peg_._1092 or 47715__SBML_DOTbSBML_DOT__peg_._3396 | -
rxn01972_c: N6-Acetyl-LL-2,6-diaminoheptanedioate amidohydrolase | H2O + N-acetyl-LL-2,6-diaminopimelate <-> Acetate + LL-2,6-Diaminopimelate | cytosol | 3.5.1.47 | 47715__SBML_DOTbSBML_DOT__peg_._2411 | -
rxn01974_c: LL-2,6-Diaminoheptanedioate 2-epimerase | LL-2,6-Diaminopimelate <-> meso-2,6-Diaminopimelate | cytosol | 5.1.1.7 | 47715__SBML_DOTbSBML_DOT__peg_._2555 or 47715__SBML_DOTbSBML_DOT__peg_._2949 | -
rxn02011_c: UDP-N-acetylmuramoyl-L-alanyl-D-glutamate:(L)-meso-2,6-diaminoheptanedioate gamma-ligase (ADP-forming) | ATP + meso-2,6-Diaminopimelate + UDP-N-acetylmuramoyl-L-alanyl-D-glutamate -> ADP + Phosphate + H+ + UDP-N-acetylmuramoyl-L-alanyl-D-gamma-glutamyl-meso-2-6-diaminopimelate | cytosol | 6.3.2.13 | - | -
rxn03164_c: UDP-N-acetylmuramoyl-L-alanyl-D-glutamyl-meso-2,6-diaminoheptanedioate:D-alanyl-D-alanine ligase(ADP-forming) | ATP + Ala-Ala + UDP-N-acetylmuramoyl-L-alanyl-D-gamma-glutamyl-meso-2-6-diaminopimelate -> ADP + Phosphate + H+ + UDP-N-acetylmuramoyl-L-alanyl-D-glutamyl-6-carboxy-L-lysyl-D-alanyl- D-alanine | cytosol | 6.3.2.10, 6.3.2.15 | - | -
rxn03012_c: rxn03012 | L-2-Amino-6-oxopimelate -> H2O + H+ + tetrahydrodipicolinate | cytosol | 3.5.99.- | - | -